One subsystem of AGORA2 Streptococcus mutans TCI 278, a genome-scale metabolic model of Streptococcus mutans TCI 278, version 2.01: 12 reactions and 21 genes.

- N-acetyl-D-glucosamine + ATP → N-acetyl-D-glucosamine 6-phosphate(2-) + ADP + H+ in the cytosol. N-Acetylglucosamine Kinase (EC 2.7.1.59), no gene assigned.
- N-acetyl-D-glucosamine 6-phosphate(2-) ⇌ N-Acetyl-D-glucosamine 1-phosphate in the cytosol. Phosphoacetylglucosamine Mutase (EC 5.4.2.3), encoded by KC5_RS0105445 or WP_019320713.1.
- N-Acetyl-D-glucosamine 1-phosphate + H+ + UTP → Diphosphate + UDP-N-acetyl-alpha-D-glucosamine(2-) in the cytosol. UDP-N-Acetylglucosamine Diphosphorylase (EC 2.7.7.23), encoded by (KC5_RS0107150 and KC5_RS0107150) or (I6L88_RS02030 or KC5_RS0106715).
- UDP-N-acetyl-alpha-D-glucosamine(2-) ⇌ UDP-N-acetyl-D-mannosamine in the cytosol. UDP-N-acetylglucosamine 2-epimerase (EC 5.1.3.14), encoded by KC5_RS0106285 or WP_019320701.1 or wecB.
- UDP-N-acetyl-D-mannosamine + Undecaprenyl diphospho N-acetyl-glucosamine ⇌ N-Acetyl-beta-D-mannosaminyl-1,4-N-acetyl-D- glucosaminyldiphosphoundecaprenol + H+ + UDP in the cytosol. beta-1,4-N-acetylmannosaminyltransferase (EC 2.4.1.187), no gene assigned.
- H2O + UDP-N-acetyl-alpha-D-glucosamine(2-) ⇌ N-acetyl-D-mannosamine + H+ + UDP in the cytosol. UDP-N-acetyl-D-glucosamine 2-epimerase (Hydrolysis) (EC 3.2.1.183, 5.1.3.14, 5.1.3.7), encoded by wecB or KC5_RS0106285 or WP_019320701.1.
- UDP-N-acetyl-alpha-D-glucosamine(2-) ⇌ UDP-N-acetyl-D-galactosamine(2-) in the cytosol. UDP-N-Acetylglucosamine 4-Epimerase (EC 5.1.3.7), encoded by KC5_RS0103905 or WP_002262881.1 or KC5_RS0108975.
- Phosphoenolpyruvate + UDP-N-acetyl-alpha-D-glucosamine(2-) ⇌ phosphate + UDP-N-acetyl-3-O-(1-carboxyvinyl)-D-glucosamine in the cytosol. UDP-N-acetylglucosamine 1-carboxyvinyltransferase (EC 2.5.1.7), encoded by WP_002266964.1 or WP_002273074.1 or KC5_RS0106865 or KC5_RS0106650.
- N-acetyl-D-glucosamine 6-phosphate(2-) + H2O → Acetate + D-Glucosamine 6-phosphate in the cytosol. N-Acetylglucosamine-6-Phosphate Deacetylase (EC 3.5.1.25), encoded by KC5_RS0101870 or WP_019312492.1.
- D-Glucosamine 6-phosphate + H2O → D-Fructose 6-phosphate + Ammonium in the cytosol. Glucosamine-6-Phosphate Deaminase (EC 3.5.99.6), encoded by WP_019313897.1 or KC5_RS0102780.
- D-Fructose 6-phosphate + L-glutamine → D-Glucosamine 6-phosphate + L-glutamate in the cytosol. Glutamine-Fructose-6-Phosphate Transaminase (EC 2.6.1.16), encoded by KC5_RS0105240 or KC5_RS0107935.
- UDP-glucosamine ⇌ UDP-galactosamine in the cytosol. UDPglucosamine 4-epimerase, encoded by WP_002262881.1 or KC5_RS0103905 or KC5_RS0108975.

Genes: KC5_RS0105445, WP_019320713.1, KC5_RS0101870, WP_019312492.1, WP_002262881.1, KC5_RS0103905, KC5_RS0108975, WP_019313897.1, KC5_RS0102780, KC5_RS0105240, KC5_RS0107935, KC5_RS0106285, WP_019320701.1, wecB, WP_002266964.1, WP_002273074.1, KC5_RS0106865, KC5_RS0106650, KC5_RS0107150, I6L88_RS02030, KC5_RS0106715

Subsystem: Aminosugar metabolism